Pyruvate metabolism in Escherichia coli NCCP15647
Subsystem of AGORA2 Escherichia coli NCCP15647, a genome-scale metabolic model of Escherichia coli NCCP15647, version 2.01. It holds 34 reactions and 68 genes.

- (3S)-citramalyl-CoA(5-) <=> H2O + itaconyl-CoA(5-) in the cytosol. L-Citramalyl-CoA hydro-lyase, encoded by WP_000705003.1 or WA3_RS0112090.
- Aminoacetaldehyde + H2O + NAD+ <=> Glycine + 2 H+ + NADH in the cytosol. aldehyde dehydrogenase (aminoacetaldehyde, nad[c]) (EC 1.2.1.3), encoded by WP_000115948.1 or WP_001075711.1 or WP_000153502.1 or WP_000183978.1 or WP_001065574.1.
- (R)-Acetoin <=> (S)-Acetoin in the cytosol. (R)-Acetoin racemase, encoded by WP_000816280.1 or WA3_RS0116950.
- CO2 + NADH + Succinyl-CoA => 2-Oxoglutarate + CoA + NAD+ in the cytosol. 2-Oxogluterate synthase (EC 1.2.4.2, 1.8.1.4, 2.3.1.61), encoded by WA3_RS0109830 or WA3_RS0109835.
- D-Glyceraldehyde + H+ + NADH <=> Glycerol + NAD+ in the cytosol. alcohol dehydrogenase (glycerol) (EC 1.1.1.1), encoded by WP_000737352.1 or WA3_RS0123315 or WA3_RS0100050 or WP_001443420.1 or WA3_RS0118635 or WA3_RS0101785.
- H2O + (S)-lactaldehyde + NAD+ => 2 H+ + L-lactate + NADH in the cytosol. Lactaldehyde Dehydrogenase (EC 1.2.1.22), encoded by WA3_RS0101790 or WA3_RS0103085.
- L-lactate => Acetaldehyde + Formate in the cytosol. S lactate acetaldehyde lyase formate forming, encoded by WA3_RS0115050.
- Acetaldehyde + CoA + NAD+ <=> Acetyl-CoA + H+ + NADH in the cytosol. acetaldehyde dehydrogenase (acetylating) (EC 1.2.1.10), encoded by WA3_RS0100050 or WA3_RS0100730 or WP_000044325.1.
- Acetyl-CoA + Carboxybiotin-carboxyl-carrier protein => Holocarboxylase (biotin covalent bound to Lys residue of apoC) + Malonyl-CoA in the cytosol. Acetyl-CoA:carbon-dioxide ligase (ADP-forming) (EC 6.4.1.2), encoded by WA3_RS0107360 and WA3_RS0110100.
- Acetyl-CoA + CO2 + Reduced ferredoxin <=> CoA + Oxidized ferredoxin + H+ + Pyruvate in the cytosol. Pyruvate-flavodoxin oxidoreductase (EC 1.2.7.-) (EC 1.2.7.1), encoded by WA3_RS0103250.
- 2-Oxobutanoate + H+ + Pyruvate => (S)-2-Aceto-2-hydroxybutanoate + CO2 in the cytosol. 2-aceto-2-hydroxybutanoate synthase (EC 2.2.1.6), encoded by WP_000168480.1.
- Propanal + Pyruvate <=> 4-Hydroxy-2-oxohexanoate in the cytosol. 4-hydroxy-2-oxohexanoate pyruvate-lyase (propanal-forming), encoded by WP_001013507.1 or WA3_RS0123440.
- D-lactate + NAD+ <=> H+ + NADH + Pyruvate in the cytosol. D-Lactate Dehydrogenase (EC 1.1.1.28), encoded by (WA3_RS0125780 or WA3_RS0103235 or WP_000097369.1) or (WA3_RS0125780 or WP_000097369.1 or WA3_RS0103235).
- CoA + Pyruvate => Acetyl-CoA + Formate in the cytosol. pyruvate formate lyase (EC 2.3.1.54), encoded by (WA3_RS0106370 or WA3_RS0108720 or WA3_RS0110375) or (WA3_RS0110370 or WA3_RS0109120 or WA3_RS0108725).
- Acetyl-CoA + phosphate <=> Acetyl phosphate + CoA in the cytosol. phosphotransacetylase (EC 2.3.1.8), encoded by WP_000086722.1 or WA3_RS0107265.
- Acetate + ATP <=> Acetyl phosphate + ADP in the cytosol. acetate kinase (EC 2.7.2.1), encoded by (WA3_RS0106375 or WA3_RS0107260 or WP_000095707.1) or (WP_001297162.1 or WA3_RS0106375).
- Acetyl phosphate + H2O => Acetate + H+ + phosphate in the cytosol. acylphosphatase (2) (EC 3.6.1.7), encoded by WA3_RS0109450.
- Acetate + Diphosphate => Acetyl phosphate + phosphate in the cytosol. Pyrophosphate:acetate phosphotransferase, encoded by WA3_RS0123280 or WA3_RS0110640 or WP_000661649.1 or WP_000855388.1.
- Formate + H+ => CO2 + Hydrogen in the cytosol. Formate-hydrogen lyase (EC 1.2.1.2, 1.12.1.2), no gene assigned.
- H2O + Pyruvate + Ubiquinone-8 => Acetate + CO2 + Ubiquinol-8 in the cytosol. pyruvate oxidase (EC 1.2.2.2), encoded by WA3_RS0108960.
- H+ + O2 + phosphate + Pyruvate => Acetyl phosphate + CO2 + Hydrogen peroxide in the cytosol. pyruvate oxidase (EC 1.2.3.3), encoded by WP_000815362.1.
- 2 Ferricytochrome c + L-lactate => 2 Ferrocytochrome C + 2 H+ + Pyruvate in the cytosol. L-Lactate dehydrogenase, irreversible, encoded by WA3_RS0111650.
- L-lactate + Ubiquinone-8 => Pyruvate + Ubiquinol-8 in the cytosol. L-Lactate dehydrogenase (ubiquinone) (EC 1.1.2.3), encoded by WA3_RS0111650.
- L-lactate + Menaquinone 8 => Menaquinol 8 + Pyruvate in the cytosol. L-Lactate dehydrogenase (menaquinone) (EC 1.1.2.3), encoded by WA3_RS0111650.
- glycolaldehyde + H+ + NADH <=> 1,2-Ethanediol + NAD+ in the cytosol. Lactaldehyde reductase (glycolaldehyde), encoded by WA3_RS0110835 or WP_000013588.1.
- L-malate + NADP+ => CO2 + NADPH + Pyruvate in the cytosol. Malic Enzyme (NADP) (EC 1.1.1.40), encoded by WP_000342642.1 or WA3_RS0100770.
- glycerone + Phosphoenolpyruvate => Dihydroxyacetone phosphate + Pyruvate in the cytosol. Dihydroxyacetone phosphotransferase (EC 2.7.1.121), encoded by WA3_RS0114220 or WA3_RS0114220 or WA3_RS0114220 or WA3_RS0114215 or WA3_RS0114220 or WA3_RS0114210.
- Dihydroxyacetone phosphate => methylglyoxal + phosphate in the cytosol. Methylglyoxal Synthase (EC 4.2.3.3), encoded by WP_000424181.1 or WA3_RS0109425.
- Reduced glutathione + methylglyoxal => (R)-S-lactoylglutathionate(1-) in the cytosol. Lactoylglutathione Lyase (EC 4.4.1.5), encoded by WA3_RS0119940 or WP_001237796.1.
- H2O + (R)-S-lactoylglutathionate(1-) => Reduced glutathione + H+ + D-lactate in the cytosol. Hydroxyacylglutathione Hydrolase (EC 3.1.2.6), encoded by WA3_RS0104260 or WP_001052750.1.
- 2 Ferricytochrome c + D-lactate => 2 Ferrocytochrome C + 2 H+ + Pyruvate in the cytosol. D-Lactate dehydrogenase irreversible (EC 1.1.2.4, 1.1.2.5), encoded by WA3_RS0103235 or WP_000097369.1 or WA3_RS0125780.
- D-lactate + Ubiquinone-8 => Pyruvate + Ubiquinol-8 in the cytosol. D-lactate dehydrogenase (EC 1.1.2.4), encoded by WP_000097369.1 or WA3_RS0103235 or WA3_RS0125780.
- CO2 + H2O + Phosphoenolpyruvate => H+ + Oxaloacetate + phosphate in the cytosol. phosphoenolpyruvate carboxylase (EC 4.1.1.31), encoded by WP_001005579.1 or WA3_RS0110350.
- Oxaloacetate + Diphosphate => CO2 + Phosphoenolpyruvate + phosphate in the cytosol. Pyrophosphate:oxaloacetate carboxy-lyase (transphosphorylating), encoded by WP_000122080.1 or WA3_RS0113415.